A KEGG organism pathway
Organism: Apirhabdus apintestini (Prokaryotes > Bacteria > Enterobacteria > Apirhabdus)
Derived from the reference map by orthology, which does not show that the pathway is active here.
Only part of this genome's gene assignments is listed here.

Reactions
- Acetyl-[acyl-carrier protein] + Malonyl-[acyl-carrier protein] => Acetoacetyl-[acp]. Acetyl-[acyl-carrier protein] + Malonyl-[acyl-carrier protein] <=> Acetoacetyl-[acp] + CO2 + Acyl-carrier protein (R04355, EC 2.3.1.41). Catalysed by 3-oxoacyl-[acyl-carrier-protein] synthase I: fabB (QNH14_05540).
- Acetoacetyl-[acp] => (3R)-3-Hydroxybutanoyl-[acyl-carrier protein]. (3R)-3-Hydroxybutanoyl-[acyl-carrier protein] + NADP+ <=> Acetoacetyl-[acp] + NADPH + H+ (R04533, EC 1.1.1.100). Catalysed by 3-oxoacyl-[acyl-carrier protein] reductase: fabG (QNH14_10135).
- Butyryl-[acp] + Malonyl-[acyl-carrier protein] => 3-Oxohexanoyl-[acp]. Butyryl-[acp] + Malonyl-[acyl-carrier protein] <=> 3-Oxohexanoyl-[acp] + CO2 + Acyl-carrier protein (R04952, EC 2.3.1.41). Catalysed by 3-oxoacyl-[acyl-carrier-protein] synthase I: fabB.
- 3-Oxohexanoyl-[acp] => (3R)-3-Hydroxyhexanoyl-[acyl-carrier protein]. (3R)-3-Hydroxyhexanoyl-[acyl-carrier protein] + NADP+ <=> 3-Oxohexanoyl-[acp] + NADPH + H+ (R04953, EC 1.1.1.100). Catalysed by 3-oxoacyl-[acyl-carrier protein] reductase: fabG.
- Hexanoyl-[acp] + Malonyl-[acyl-carrier protein] => 3-Oxooctanoyl-[acp]. Hexanoyl-[acp] + Malonyl-[acyl-carrier protein] <=> 3-Oxooctanoyl-[acp] + CO2 + Acyl-carrier protein (R04957, EC 2.3.1.41). Catalysed by 3-oxoacyl-[acyl-carrier-protein] synthase I: fabB.
- 3-Oxooctanoyl-[acp] => (3R)-3-Hydroxyoctanoyl-[acyl-carrier protein]. (3R)-3-Hydroxyoctanoyl-[acyl-carrier protein] + NADP+ <=> 3-Oxooctanoyl-[acp] + NADPH + H+ (R04536, EC 1.1.1.100). Catalysed by 3-oxoacyl-[acyl-carrier protein] reductase: fabG.
- Octanoyl-[acp] + Malonyl-[acyl-carrier protein] => 3-Oxodecanoyl-[acp]. Octanoyl-[acp] + Malonyl-[acyl-carrier protein] <=> 3-Oxodecanoyl-[acp] + CO2 + Acyl-carrier protein (R04960, EC 2.3.1.41). Catalysed by 3-oxoacyl-[acyl-carrier-protein] synthase I: fabB.
- 3-Oxodecanoyl-[acp] => (3R)-3-Hydroxydecanoyl-[acyl-carrier protein]. (3R)-3-Hydroxydecanoyl-[acyl-carrier protein] + NADP+ <=> 3-Oxodecanoyl-[acp] + NADPH (R04534, EC 1.1.1.100). Catalysed by 3-oxoacyl-[acyl-carrier protein] reductase: fabG.
- Decanoyl-[acp] + Malonyl-[acyl-carrier protein] => 3-Oxododecanoyl-[acp]. Decanoyl-[acp] + Malonyl-[acyl-carrier protein] <=> 3-Oxododecanoyl-[acp] + CO2 + Acyl-carrier protein (R04963, EC 2.3.1.41). Catalysed by 3-oxoacyl-[acyl-carrier-protein] synthase I: fabB.
- 3-Oxododecanoyl-[acp] => (3R)-3-Hydroxydodecanoyl-[acyl-carrier protein]. (3R)-3-Hydroxydodecanoyl-[acyl-carrier protein] + NADP+ <=> 3-Oxododecanoyl-[acp] + NADPH + H+ (R04964, EC 1.1.1.100). Catalysed by 3-oxoacyl-[acyl-carrier protein] reductase: fabG.
- Dodecanoyl-[acyl-carrier protein] + Malonyl-[acyl-carrier protein] => 3-Oxotetradecanoyl-[acp]. Dodecanoyl-[acyl-carrier protein] + Malonyl-[acyl-carrier protein] <=> 3-Oxotetradecanoyl-[acp] + CO2 + Acyl-carrier protein (R04726, EC 2.3.1.41). Catalysed by 3-oxoacyl-[acyl-carrier-protein] synthase I: fabB.
- 3-Oxotetradecanoyl-[acp] => (3R)-3-Hydroxytetradecanoyl-[acyl-carrier protein]. (3R)-3-Hydroxytetradecanoyl-[acyl-carrier protein] + NADP+ <=> 3-Oxotetradecanoyl-[acp] + NADPH + H+ (R04566, EC 1.1.1.100). Catalysed by 3-oxoacyl-[acyl-carrier protein] reductase: fabG.
- Tetradecanoyl-[acp] + Malonyl-[acyl-carrier protein] => 3-Oxohexadecanoyl-[acp]. Tetradecanoyl-[acp] + Malonyl-[acyl-carrier protein] <=> 3-Oxohexadecanoyl-[acp] + CO2 + Acyl-carrier protein (R04968, EC 2.3.1.41). Catalysed by 3-oxoacyl-[acyl-carrier-protein] synthase I: fabB.
- 3-Oxohexadecanoyl-[acp] => (3R)-3-Hydroxypalmitoyl-[acyl-carrier protein]. (3R)-3-Hydroxypalmitoyl-[acyl-carrier protein] + NADP+ <=> 3-Oxohexadecanoyl-[acp] + NADPH + H+ (R04543, EC 1.1.1.100). Catalysed by 3-oxoacyl-[acyl-carrier protein] reductase: fabG.
- Hexadecanoyl-[acp] => 3-Oxostearoyl-[acp]. Hexadecanoyl-[acp] + Malonyl-[acyl-carrier protein] <=> 3-Oxostearoyl-[acp] + Acyl-carrier protein + CO2 (R07762, EC 2.3.1.41). Catalysed by 3-oxoacyl-[acyl-carrier-protein] synthase I: fabB.
- 3-Oxostearoyl-[acp] => (3R)-3-Hydroxyoctadecanoyl-[acyl-carrier protein]. 3-Oxostearoyl-[acp] + NADPH + H+ <=> (3R)-3-Hydroxyoctadecanoyl-[acyl-carrier protein] + NADP+ (R07763, EC 1.1.1.100). Catalysed by 3-oxoacyl-[acyl-carrier protein] reductase: fabG.

The pathway described above: Fatty acid metabolism - Apirhabdus apintestini
KEGG pathway aapt01212
Class: Pathway map
